blankName (kaist-sbml/BtaSBML2964): genome-scale metabolic model of Homo sapiens
File Human-GEM.xml in the GitHub repository kaist-sbml/BtaSBML2964.
Genome-scale metabolic models are valuable tools to study metabolism and provide a scaffold for the integrative analysis of omics data. This is the latest version of Human-GEM, which is a genome-scale metabolic model of a generic human cell. The objective of Human-GEM is to serve as a community model for enabling integrative and mechanistic studies of human metabolism.

The model has 13070 reactions, 8369 metabolites and 3067 genes. Metabolites by compartment: cytosol 3333, extracellular 1665, mitochondria 946, endoplasmic reticulum 935, peroxisome 508, lysosome 457, Golgi apparatus 339, nucleus 184, inner mitochondria 2.

Subsystems (reactions, genes):
- Transport reactions: 4193, 608
- Exchange/demand reactions: 1662, 0
- Drug metabolism: 572, 55
- Fatty acid oxidation: 524, 69
- Bile acid biosynthesis: 263, 97
- Peptide metabolism: 242, 0
- Formation and hydrolysis of cholesterol esters: 179, 4
- Leukotriene metabolism: 170, 206
- Phenylalanine, tyrosine and tryptophan biosynthesis: 161, 213
- Xenobiotics metabolism: 158, 114
- Isolated: 148, 552
- Arachidonic acid metabolism: 137, 108
- Carnitine shuttle (endoplasmic reticular): 131, 7
- Sphingolipid metabolism: 131, 134
- Nucleotide metabolism: 125, 160
- Carnitine shuttle (mitochondrial): 112, 8
- Purine metabolism: 109, 144
- Glycerophospholipid metabolism: 106, 114
- Arginine and proline metabolism: 100, 60
- N-glycan metabolism: 95, 69
- Steroid metabolism: 94, 95
- Inositol phosphate metabolism: 93, 108
- Retinol metabolism: 86, 128
- Miscellaneous: 85, 94
- Tyrosine metabolism: 81, 60
- Pyrimidine metabolism: 78, 76
- Fatty acid biosynthesis: 77, 27
- Glycerolipid metabolism: 76, 68
- Keratan sulfate degradation: 76, 13
- Omega-3 fatty acid metabolism: 75, 53
- Prostaglandin biosynthesis: 71, 50
- Fatty acid activation (cytosolic): 67, 17
- Glycine, serine and threonine metabolism: 66, 59
- Estrogen metabolism: 66, 71
- Folate metabolism: 65, 21
- Acyl-CoA hydrolysis: 64, 8
- Cholesterol metabolism: 62, 31
- Eicosanoid metabolism: 60, 43
- Omega-6 fatty acid metabolism: 59, 39
- Beta oxidation of even-chain fatty acids (mitochondrial): 59, 13
- Keratan sulfate biosynthesis: 59, 22
- Valine, leucine, and isoleucine metabolism: 58, 74
- Carnitine shuttle (cytosolic): 57, 3
- Fatty acid activation (endoplasmic reticular): 55, 11
- Glycosphingolipid biosynthesis-lacto and neolacto series: 51, 27
- Vitamin E metabolism: 51, 55
- Beta oxidation of even-chain fatty acids (peroxisomal): 50, 9
- Blood group biosynthesis: 49, 16
- Pool reactions: 49, 19
- Cysteine and methionine metabolism: 47, 54
- Tricarboxylic acid cycle and glyoxylate/dicarboxylate metabolism: 47, 53
- Chondroitin / heparan sulfate biosynthesis: 45, 44
- Chondroitin sulfate degradation: 44, 17
- Lysine metabolism: 42, 52
- Alanine, aspartate and glutamate metabolism: 40, 40
- Glycolysis / Gluconeogenesis: 38, 81
- Starch and sucrose metabolism: 38, 31
- Amino sugar and nucleotide sugar metabolism: 38, 32
- Beta oxidation of unsaturated fatty acids (n-9) (peroxisomal): 38, 9
- Beta oxidation of odd-chain fatty acids (mitochondrial): 38, 12
- Glycosphingolipid biosynthesis-ganglio series: 37, 25
- Nicotinate and nicotinamide metabolism: 37, 49
- Protein degradation: 36, 21
- Androgen metabolism: 36, 23
- Linoleate metabolism: 35, 63
- Pyruvate metabolism: 34, 51
- Vitamin D metabolism: 34, 10
- Bile acid recycling: 33, 16
- Fatty acid biosynthesis (unsaturated): 32, 15
- Glycosylphosphatidylinositol (GPI)-anchor biosynthesis: 31, 28
- Pentose phosphate pathway: 30, 31
- Fatty acid biosynthesis (even-chain): 30, 6
- Heparan sulfate degradation: 30, 13
- Fatty acid biosynthesis (odd-chain): 29, 1
- Cholesterol biosynthesis 1 (Bloch pathway): 27, 21
- Biopterin metabolism: 27, 12
- Protein assembly: 25, 13
- Glycosphingolipid metabolism: 25, 79
- Fructose and mannose metabolism: 23, 37
- Propanoate metabolism: 23, 45
- Metabolism of other amino acids: 23, 29
- Beta oxidation of poly-unsaturated fatty acids (mitochondrial): 22, 11
- Porphyrin metabolism: 22, 21
- Galactose metabolism: 21, 29
- Aminoacyl-tRNA biosynthesis: 21, 21
- Acylglycerides metabolism: 21, 39
- Beta oxidation of phytanic acid (peroxisomal): 21, 24
- Beta oxidation of unsaturated fatty acids (n-9) (mitochondrial): 21, 14
- Histidine metabolism: 20, 56
- Fatty acid elongation (even-chain): 20, 15
- Pantothenate and CoA biosynthesis: 20, 15
- Serotonin and melatonin biosynthesis: 20, 56
- Phosphatidylinositol phosphate metabolism: 20, 22
- Tryptophan metabolism: 19, 24
- O-glycan metabolism: 19, 33
- Beta oxidation of di-unsaturated fatty acids (n-6) (peroxisomal): 19, 11
- Beta oxidation of di-unsaturated fatty acids (n-6) (mitochondrial): 19, 16
- Artificial reactions: 18, 0
- Glutathione metabolism: 17, 33
- Beta-alanine metabolism: 17, 21
- Beta oxidation of unsaturated fatty acids (n-7) (mitochondrial): 17, 14
- Terpenoid backbone biosynthesis: 17, 15
- Pentose and glucuronate interconversions: 16, 14
- Cholesterol biosynthesis 3 (Kandustch-Russell pathway): 16, 9
- Ether lipid metabolism: 16, 48
- Ascorbate and aldarate metabolism: 15, 10
- Biotin metabolism: 14, 4
- Beta oxidation of branched-chain fatty acids (mitochondrial): 13, 10
- Fatty acid elongation (odd-chain): 12, 15
- Fatty acid desaturation (even-chain): 12, 6
- Dietary fiber binding: 12, 0
- Glycosphingolipid biosynthesis-globo series: 11, 15
- Glucocorticoid biosynthesis: 11, 8
- Vitamin B6 metabolism: 11, 8
- Sulfur metabolism: 10, 10
- Oxidative phosphorylation: 10, 100
- ROS detoxification: 10, 4
- Ubiquinone synthesis: 10, 3
- Vitamin A metabolism: 10, 8
- Butanoate metabolism: 9, 20
- Protein modification: 8, 8
- C5-branched dibasic acid metabolism: 8, 3
- Lipoic acid metabolism: 8, 4
- Carnitine shuttle (peroxisomal): 8, 7
- Beta oxidation of unsaturated fatty acids (n-7) (peroxisomal): 8, 9
- Thiamine metabolism: 7, 6
- Riboflavin metabolism: 6, 13
- Phenylalanine metabolism: 6, 3
- Cholesterol biosynthesis 2: 4, 3
- Vitamin B12 metabolism: 4, 2
- Heme synthesis: 4, 2
- CoA synthesis: 4, 2
- Heme degradation: 3, 3
- Fatty acid desaturation (odd-chain): 2, 2
- Alkaloids biosynthesis: 2, 0
- Vitamin C metabolism: 2, 3
- Urea cycle: 2, 1
- Vitamin B2 metabolism: 2, 2
- Hippurate metabolism: 2, 0
- Beta oxidation of odd-chain fatty acids (peroxisomal): 1, 0
- CoA catabolism: 1, 0
- Triacylglycerol synthesis: 1, 0

Biomass reaction Generic Human Biomass Reaction: 0.505626 alanine [cytosol] + 0.35926 arginine [cytosol] + 0.279425 asparagine [cytosol] + 0.352607 aspartate [cytosol] + 20.7045 ATP [cytosol] + 0.020401 cholesterol [cytosol] + 0.011658 CL pool [cytosol] + 0.039036 CTP [cytosol] + 0.046571 cysteine [cytosol] + 0.013183 dATP [nucleus] + 0.009442 dCTP [nucleus] + 0.009898 dGTP [nucleus] + 0.013091 dTTP [nucleus] + 0.275194 glucose-6-phosphate [cytosol] + 0.385872 glutamate [cytosol] + 0.325996 glutamine [cytosol] + 0.538891 glycine [cytosol] + 0.036117 GTP [cytosol] + 20.6508 H2O [cytosol] + 0.126406 histidine [cytosol] + 0.286078 isoleucine [cytosol] + 0.545544 leucine [cytosol] + 0.592114 lysine [cytosol] + 0.153018 methionine [cytosol] + 0.154463 PC-LD pool [cytosol] + 0.055374 PE-LD pool [cytosol] + 0.259466 phenylalanine [cytosol] + 0.023315 PI pool [cytosol] + 0.412484 proline [cytosol] + 0.005829 PS-LD pool [cytosol] + 0.392525 serine [cytosol] + 0.017486 SM pool [cytosol] + 0.31269 threonine [cytosol] + 0.013306 tryptophan [cytosol] + 0.159671 tyrosine [cytosol] + 0.053446 UTP [cytosol] + 0.352607 valine [cytosol] + 0.002914 PG-CL pool [cytosol] => 20.6508 ADP [cytosol] + 20.6508 H+ [cytosol] + 20.6508 Pi [cytosol] + biomass [cytosol]

Biomass reaction Biomass maintenance reaction without replication precursors: 0.50563 alanine + 0.35926 arginine + 0.27942 asparagine + 0.35261 aspartate + 20.7045 ATP + 0.020401 cholesterol + 0.011658 CL pool + 0.039036 CTP + 0.046571 cysteine + 0.27519 glucose-6-phosphate + 0.38587 glutamate + 0.326 glutamine + 0.53889 glycine + 0.036117 GTP + 20.6508 H2O + 0.12641 histidine + 0.28608 isoleucine + 0.54554 leucine + 0.59211 lysine + 0.15302 methionine + 0.15446 PC-LD pool + 0.055374 PE-LD pool + 0.25947 phenylalanine + 0.023315 PI pool + 0.41248 proline + 0.005829 PS-LD pool + 0.39253 serine + 0.017486 SM pool + 0.31269 threonine + 0.013306 tryptophan + 0.15967 tyrosine + 0.053446 UTP + 0.35261 valine + 0.002914 PG-CL pool => 20.6508 ADP + 20.6508 H+ + 20.6508 Pi + biomass